One subsystem of The Consensus Genome-Scale Metabolic Model of Yeast (hongzhonglu/digital_cell_course), a genome-scale metabolic model of Saccharomyces cerevisiae S288C: 28 reactions and 28 genes.

1. arginyl-tRNA synthetase, EC 6.1.1.19
   ATP + L-arginine + tRNA(Arg) => AMP + Arg-tRNA(Arg) + diphosphate  (cytoplasm)
   Genes: YDR341C

2. Asparaginyl-tRNA synthetase, EC 6.1.1.22
   ATP + L-asparagine + tRNA(Asn) => AMP + Asn-tRNA(Asn) + diphosphate  (cytoplasm)
   Genes: DED81
   Evidence: PMID 9605503

3. Aspartyl-tRNA synthetase, EC 6.1.1.12
   ATP + L-aspartate + tRNA(Asp) => AMP + Asp-tRNA(Asp) + diphosphate  (cytoplasm)
   Genes: DPS1
   Evidence: PMID 3902099

4. cysteinyl-tRNA synthetase, EC 6.1.1.16
   ATP + L-cysteine + tRNA(Cys) => AMP + Cys-tRNA(Cys) + diphosphate  (cytoplasm)
   Genes: CRS1
   Evidence: PMID 9523015

5. glutaminyl-tRNA synthetase, EC 6.1.1.18
   ATP + L-glutamine + tRNA(Gln) => AMP + diphosphate + Gln-tRNA(Gln)  (cytoplasm)
   Genes: GLN4
   Evidence: PMID 2991203

6. glutamyl-tRNA synthetase, EC 6.1.1.17
   ATP + L-glutamate + tRNA(Glu) => AMP + diphosphate + Glu-tRNA(Glu)  (cytoplasm)
   Genes: GUS1

7. histidyl-tRNA synthetase, EC 6.1.1.21
   ATP + L-histidine + tRNA(His) => AMP + diphosphate + His-tRNA(His)  (cytoplasm)
   Genes: HTS1
   Evidence: PMID 1459448

8. histidyl-tRNA synthetase, EC 6.1.1.21
   ATP + L-histidine + tRNA(His) => AMP + diphosphate + His-tRNA(His)  (mitochondrion)
   Genes: HTS1
   Evidence: PMID 1459448

9. isoleucyl-tRNA synthetase, EC 6.1.1.5
   ATP + L-isoleucine + tRNA(Ile) => AMP + diphosphate + Ile-tRNA(Ile)  (cytoplasm)
   Genes: ILS1
   Evidence: PMID 7619074

10. isoleucyl-tRNA synthetase, EC 6.1.1.5
   ATP + L-isoleucine + tRNA(Ile) => AMP + diphosphate + Ile-tRNA(Ile)  (mitochondrion)
   Genes: ISM1
   Evidence: PMID 7607232

11. leucyl-tRNA synthetase, EC 6.1.1.4
   ATP + L-leucine + tRNA(Leu) => AMP + diphosphate + Leu-tRNA(Leu)  (cytoplasm)
   Genes: CDC60
   Evidence: PMID 9742237

12. lysyl-tRNA synthetase, EC 6.1.1.6
   ATP + L-lysine + tRNA(Lys) => AMP + diphosphate + Lys-tRNA(Lys)  (cytoplasm)
   Genes: KRS1
   Evidence: PMID 2903861

13. methionyl-tRNA formyltransferase, EC 2.1.2.9
   10-formyl-THF + Met-tRNA(Met) => fMet-tRNA(fMet) + H+ + THF  (mitochondrion)
   Genes: FMT1
   Note: alternative MetaNetX ID MNXR124973 (PR #220)

14. methionyl-tRNA synthetase, EC 6.1.1.10
   ATP + L-methionine + tRNA(Met) => AMP + diphosphate + Met-tRNA(Met)  (cytoplasm)
   Genes: MES1
   Evidence: PMID 6304034

15. phenylalanyl-tRNA synthetase, EC 6.1.1.20
   ATP + L-phenylalanine + tRNA(Phe) => AMP + diphosphate + Phe-tRNA(Phe)  (cytoplasm)
   Genes: FRS2 and FRS1
   Evidence: PMID 3049607

16. phenylalanyl-tRNA synthetase, EC 6.1.1.20
   ATP + L-phenylalanine + tRNA(Phe) => AMP + diphosphate + Phe-tRNA(Phe)  (mitochondrion)
   Genes: MSF1
   Evidence: PMID 3029120

17. prolyl-tRNA synthetase, EC 6.1.1.15
   ATP + L-proline + tRNA(Pro) => AMP + diphosphate + Pro-tRNA(Pro)  (cytoplasm)
   Genes: YHR020W
   Note: model.S(601,719) curated (PR #222)

18. seryl-tRNA synthetase, EC 6.1.1.11
   ATP + L-serine + tRNA(Ser) => AMP + diphosphate + Ser-tRNA(Ser)  (cytoplasm)
   Genes: SES1 or DIA4
   Evidence: PMID 3031581

19. threonyl-tRNA synthetase, EC 6.1.1.3
   ATP + L-threonine + tRNA(Thr) => AMP + diphosphate + Thr-tRNA(Thr)  (cytoplasm)
   Genes: THS1
   Evidence: PMID 2995918

20. threonyl-tRNA synthetase, EC 6.1.1.3
   ATP + L-threonine + tRNA(Thr) => AMP + diphosphate + Thr-tRNA(Thr)  (mitochondrion)
   Genes: MST1
   Evidence: PMID 2999113

21. tryptophanyl-tRNA synthetase, EC 6.1.1.2
   ATP + L-tryptophan + tRNA(Trp) => AMP + diphosphate + Trp-tRNA(Trp)  (cytoplasm)
   Genes: WRS1
   Evidence: PMID 9046085

22. valyl-tRNA synthetase, EC 6.1.1.9
   ATP + L-valine + tRNA(Val) => AMP + diphosphate + Val-tRNA(Val)  (cytoplasm)
   Genes: VAS1
   Evidence: PMID 3294828

23. valyl-tRNA synthetase, EC 6.1.1.9
   ATP + L-valine + tRNA(Val) => AMP + diphosphate + Val-tRNA(Val)  (mitochondrion)
   Genes: VAS1
   Evidence: PMID 3294828

24. D-aminoacyl-tRNA deacylase (DTD) (EC 3.1.1.96) (D-tyrosyl-tRNA(Tyr) deacylase) (Gly-tRNA(Ala) deacylase) (EC 3.1.1.-)
   H2O + Glycyl-tRNA(Ala) <=> H+ + L-glycine + tRNA(Ala)  (cytoplasm)
   Genes: DTD1
   Note: added after new annotation (PR #142) | model.S(601,3584) curated (PR #222)

25. glycyl-tRNA synthetase, EC 6.1.1.14
   ATP + L-glycine + tRNA(Gly) => AMP + diphosphate + Gly-tRNA(Gly)  (cytoplasm)
   Genes: GRS1 or GRS2
   Evidence: PMID 10874035

26. alanyl-tRNA synthetase, EC 6.1.1.7
   ATP + L-alanine + tRNA(Ala) => Ala-tRNA(Ala) + AMP + diphosphate  (cytoplasm)
   Genes: ALA1
   Evidence: PMID 7761427

27. D-aminoacyl-tRNA deacylase (DTD) (EC 3.1.1.96) (D-tyrosyl-tRNA(Tyr) deacylase) (Gly-tRNA(Ala) deacylase) (EC 3.1.1.-)
   H2O + D-tyrosyl-tRNA(Tyr) <=> H+ + tRNA(Tyr) + D-tyrosine  (cytoplasm)
   Genes: DTD1
   Note: added after new annotation (PR #142)

28. tyrosyl-tRNA synthetase, EC 6.1.1.1
   ATP + L-tyrosine + tRNA(Tyr) => AMP + diphosphate + Tyr-tRNA(Tyr)  (cytoplasm)
   Genes: TYS1
   Evidence: PMID 8509419

Genes: ALA1, YDR341C, DED81, DPS1, CRS1, GLN4, GUS1, GRS1, GRS2, HTS1, ILS1, ISM1, CDC60, KRS1, FMT1, MES1, FRS2, FRS1, MSF1, YHR020W, SES1, DIA4, THS1, MST1, WRS1, TYS1, VAS1, DTD1

Subsystem: tRNA metabolism